One subsystem of AGORA2 Enterococcus faecalis CH570, a genome-scale metabolic model of Enterococcus faecalis CH570, version 2.01: 5 reactions and 5 genes.

1. Hydroxymethylglutaryl CoA synthase, EC 2.3.3.10
   Coenzyme A + proton + Hydroxymethylglutaryl-CoA ⇌ Acetoacetyl-CoA + Acetyl-CoA + Water  (cytosol)
   Genes: UM5_RS11060

2. Mevalonate Kinase (ATP) Cytosol
   ATP + (R)-mevalonate → (R)-5-phosphonatomevalonate(3-) + ADP + proton  (cytosol)
   Genes: UM5_RS08755

3. Phosphomevalonate Kinase, Cytosol
   (R)-5-phosphonatomevalonate(3-) + ATP → (R)-5-Diphosphomevalonate + ADP  (cytosol)
   Genes: UM5_RS08745

4. Diphosphomevalonate Decarboxylase, Cytosol
   (R)-5-Diphosphomevalonate + ATP → ADP + Carbon dioxide + Isopentenyl diphosphate + hydrogenphosphate  (cytosol)
   Genes: UM5_RS08750

5. Isopentenyl-Diphosphate D-Isomerase, EC 5.3.3.2
   Isopentenyl diphosphate ⇌ Dimethylallyl diphosphate  (cytosol)
   Genes: UM5_RS08740

Subsystem: Squalene and cholesterol synthesis